One subsystem of I49 (AGStecher/OMM12-Resource), a genome-scale metabolic model of Limosilactobacillus reuteri: 3 reactions and 2 genes.

reaction | equation | compartment | EC | gene rule | PMID
D-glucosamine-6-phosphate aminohydrolase (ketol isomerizing) | H2O + D-Glucosamine phosphate -> NH3 + D-fructose-6-phosphate | cytosol | 3.5.99.6, 5.3.1.10 | QQR14660_1 | -
N-Acetyl-D-glucosamine 1-phosphate 1,6-phosphomutase | N-Acetyl-D-glucosamine 6-phosphate <-> N-Acetyl-D-glucosamine1-phosphate | cytosol | 5.4.2.3, 2.7.5.2 | QQR15194_1 | -
D-glucosamine-6-phosphate aminohydrolase (ketol isomerizing) | H2O + D-Glucosamine phosphate -> NH3 + 6-O-phosphonato-beta-D-fructofuranose | cytosol | 3.5.99.6, 5.3.1.10 | QQR14660_1 | -

Genes: QQR14660_1, QQR15194_1

Subsystem: chitin derivatives degradation